Pseudomonas_fluorescens_SBW25_SEED_model (auz107/DS_Lab): Glycerolipid metabolism
Organism: Pseudomonas fluorescens
3 reactions and 10 genes.
The model file names no subsystems; reactions are grouped by the subsystem or pathway that their identifiers have in BiGG, VMH, KEGG or MetaCyc, so a group may be only a fragment of its pathway.

1. Glycerol:NAD+ oxidoreductase, EC 1.1.1.1
   NAD + Glycerol ⇌ NADH + D-Glyceraldehyde + H+  (cytosol_0)
   Genes: kb|g.392.peg.0 or kb|g.392.peg.1121 or kb|g.392.peg.5123 or kb|g.392.peg.4269 or kb|g.392.peg.3161

2. D-Glyceraldehyde:NAD+ oxidoreductase, EC 1.2.1.3
   NAD + D-Glyceraldehyde + H2O → NADH + Glycerate + 2 H+  (cytosol_0)
   Genes: kb|g.392.peg.5489 or kb|g.392.peg.3242 or kb|g.392.peg.840 or kb|g.392.peg.1565

3. ATP:glycerol 3-phosphotransferase, EC 2.7.1.30
   Glycerol + ATP ⇌ ADP + Glycerol-3-phosphate  (cytosol_0)
   Genes: kb|g.392.peg.946